# Lipoarabinomannan (LAM) biosynthesis - Mycolicibacterium sp. ELW1
KEGG pathway myce00571
Organism: Mycolicibacterium sp. ELW1
Genes are placed on KEGG's reference pathway by orthology. The organism may not use every step.
Only part of this genome's gene assignments is listed here.
Class: Metabolism > Glycan biosynthesis and metabolism

Lipoarabinomannan (LAM), as well as structurally related lipomannan (LM) and phosphatidylinositol mannosides (PIMs), are major glycolipids found on the mycobacterial cell wall. LAM is synthesized from phosphatidylinositol (PI) and in a biochemical pathway of PI => PIMs => LM =>LAM. Structually, LAM and LM are an extension of PIMs containing an alpha1,6-linked mannan core with alpha1,2-monomannose side chains. The mannan core of LAM is in turn arabinosylated by a linear alpha1,5-linked Araf backbone, punctutated by alpha1,3-linked branching. LAM can be substituted by several capping motifs, which determine the ability of LAM to modulate the immune response through the interaction with different receptors containing C-type lectins (map04625). It has been shown that the immunomodulatory properties of LAM and related glycolipids contribute to the survival of Mycobacteriaum tuberculosis, the causative agent of tuberculosis (map05152).

Reactions:
* GDP-D-mannose + 1-Phosphatidyl-D-myo-inositol => Phosphatidyl-myo-inositol monomannoside. GDP-D-mannose + 1-Phosphatidyl-D-myo-inositol <=> GDP + Phosphatidyl-myo-inositol monomannoside (R12038, EC 2.4.1.345). Catalysed by phosphatidyl-myo-inositol alpha-mannosyltransferase: ACRDU6_20900.
